SRR9205655.asm1 (Gibbons-Lab/2021_microbiome_course_data): Histidine metabolism
Organism: an organism or community that the file does not name
19 reactions and 16 genes.
The model file names no subsystems; reactions are grouped by the subsystem or pathway that their identifiers have in BiGG, VMH, KEGG or MetaCyc, so a group may be only a fragment of its pathway.

1. Allantoate amidinohydrolase  reversible, EC 3.5.3.4
   Allantoate + H2O <=> (-)-Ureidoglycolate + Urea  (cytosol)
   Rhea 11016, 11017; KEGG R02422; MetaNetX MNXR95767

2. N Formyl L glutamate amidohydrolase
   N-Formyl-L-glutamate + H2O => Formate + L-Glutamate + H+  (cytosol)

3. Histidinol-phosphate transaminase, EC 2.6.1.9
   L-Glutamate + 3-(Imidazol-4-yl)-2-oxopropyl phosphate => 2-Oxoglutarate + L-Histidinol phosphate  (cytosol)
   Genes: k141_28_131 or k141_80_62 or (k141_28_131 and k141_63_11)
   Rhea 23744, 23745; KEGG R03243; MetaNetX MNXR95852

4. Histidinol-phosphatase, EC 3.1.3.15
   H2O + L-Histidinol phosphate => L-Histidinol + Phosphate  (cytosol)
   Genes: k141_78_42 or k141_80_61
   Rhea 14465, 14466; KEGG R03013; MetaNetX MNXR100642

5. Histidinol dehydrogenase, cytosol, EC 1.1.1.23
   H2O + L-Histidinol + 2 NAD+ => 3 H+ + L-Histidine + 2 NADH  (cytosol)
   Genes: k141_80_63
   Rhea 20641, 20642; KEGG R01158; MetaNetX MNXR100587

6. Histidase r, EC 4.3.1.3
   L-Histidine => Ammonium + Urocanate  (cytosol)
   Genes: k141_104_15
   Rhea 21232, 21233; KEGG R01168; MetaNetX MNXR100639

7. Urocanase, EC 4.2.1.49
   H2O + Urocanate => 4-Imidazolone-5-propanoate  (cytosol)
   Genes: k141_104_19
   Rhea 13101, 13102; KEGG R02914; MetaNetX MNXR105150

8. Imidazolonepropionase, EC 3.5.2.7
   4-Imidazolone-5-propanoate + H2O => N-Formimidoyl-L-glutamate  (cytosol)
   Genes: k141_104_17
   Rhea 23660, 23661; KEGG R02288; MetaNetX MNXR100896

9. Formimidoyltransferase cyclodeaminase, EC 2.1.2.5, 4.3.1.4
   N-Formimidoyl-L-glutamate + 5,6,7,8-Tetrahydrofolate => 5-Formiminotetrahydrofolate + L-Glutamate  (cytosol)
   Genes: k141_104_18
   Rhea 15097, 15098; KEGG R02287; MetaNetX MNXR100281

10. Histidinol dehydrogenase, EC 1.1.1.23
   H2O + L-Histidinol + 2 NAD+ => 3 H+ + L-Histidine + 2 NADH  (cytosol)
   Genes: k141_80_63
   Rhea 20641, 20642; KEGG R01158; MetaNetX MNXR100587

11. Histidinol dehydrogenase step (Histidinal forming)
   L-Histidinol + NAD+ <=> H+ + L-histidinal + NADH  (cytosol)
   Genes: k141_80_63

12. Histidinol dehydrogenase (histidine forming)
   H2O + L-histidinal + NAD+ => 2 H+ + L-Histidine + NADH  (cytosol)
   Genes: k141_80_63

13. Phosphoribosylpyrophosphate synthetase, EC 2.7.6.1
   ATP + Alpha-D-Ribose 5-phosphate <=> AMP + H+ + 5-Phospho-alpha-D-ribose 1-diphosphate  (cytosol)
   Genes: k141_98_60
   MetaNetX MNXR103215

14. ATP phosphoribosyltransferase, EC 2.4.2.17
   ATP + 5-Phospho-alpha-D-ribose 1-diphosphate => Diphosphate + 1-(5-Phosphoribosyl)-ATP  (cytosol)
   Genes: k141_80_64
   Rhea 18473, 18474; KEGG R01071; MetaNetX MNXR96132

15. Phosphoribosyl-ATP pyrophosphatase, EC 3.6.1.31
   H2O + 1-(5-Phosphoribosyl)-ATP => H+ + Diphosphate + 1-(5-Phosphoribosyl)-AMP  (cytosol)
   Genes: k141_28_134 or k141_51_309 or k141_80_63
   Rhea 22828, 22829; KEGG R04035; MetaNetX MNXR103155

16. Phosphoribosyl-AMP cyclohydrolase, EC 3.5.4.19
   H2O + 1-(5-Phosphoribosyl)-AMP => 1-(5-Phosphoribosyl)-5-[(5-phosphoribosylamino)methylideneamino]imidazole-4-carboxamide  (cytosol)
   Genes: k141_28_134 or k141_80_63
   Rhea 20049, 20050; KEGG R04037; MetaNetX MNXR103154

17. 1-(5-phosphoribosyl)-5-[(5-phosphoribosylamino)methylideneamino)imidazole-4-carboxamide isomerase, EC 5.3.1.16
   1-(5-Phosphoribosyl)-5-[(5-phosphoribosylamino)methylideneamino]imidazole-4-carboxamide <=> 5-[(5-phospho-1-deoxyribulos-1-ylamino)methylideneamino]-1-(5-phosphoribosyl)imidazole-4-carboxamide  (cytosol)
   Genes: k141_28_132
   Rhea 15469, 15470; KEGG R04640; MetaNetX MNXR103169

18. Imidazole-glycerol-3-phosphate synthase, EC 2.4.2.-, 4.1.3.-
   L-Glutamine + 5-[(5-phospho-1-deoxyribulos-1-ylamino)methylideneamino]-1-(5-phosphoribosyl)imidazole-4-carboxamide => 5-Amino-1-(5-Phospho-D-ribosyl)imidazole-4-carboxamide + D-erythro-1-(Imidazol-4-yl)glycerol 3-phosphate + L-Glutamate + H+  (cytosol)
   Genes: k141_28_131 or k141_28_133 or (k141_28_131 and k141_28_133)
   Rhea 24793, 24794; KEGG R04558; MetaNetX MNXR100811

19. Imidazoleglycerol-phosphate dehydratase, EC 4.2.1.19
   D-erythro-1-(Imidazol-4-yl)glycerol 3-phosphate => H2O + 3-(Imidazol-4-yl)-2-oxopropyl phosphate  (cytosol)
   Genes: k141_80_61
   Rhea 11040, 11041; KEGG R03457; MetaNetX MNXR100813